Arginine and proline metabolism in an organism or community that the file does not name
Subsystem of ML_bin_25_pep (JianfengLiu1/Biohydrogen_GEMs_iMeta), a genome-scale metabolic model of an organism or community that the file does not name. It holds 19 reactions and 10 genes.
The model file names no subsystems; reactions are grouped by the subsystem or pathway that their identifiers have in BiGG, VMH, KEGG or MetaCyc, so a group may be only a fragment of its pathway.

reaction | equation | compartment | EC | gene rule | PMID
AMPTASEPG: Aminopeptidase (pro-gly) | H2O + L-Prolinylglycine => Glycine + L-Proline | cytosol | - | ML_bin_25_GM001965 | -
HPROb: L hydroxyproline reductase  NADP | L 1 Pyrroline 3 hydroxy 5 carboxylate + 2 H+ + NADPH <=> Trans 4 Hydroxy L proline + NADP+ | cytosol | 1.5.1.12, 1.5.1.2 | - | -
PY5CDHE | L 1 Pyrroline 3 hydroxy 5 carboxylate + 2 H2O + NADP+ => L erythro 4 Hydroxyglutamate + H+ + NADPH | cytosol | - | - | -
EHGLAT: L erythro 4 Hydroxyglutamate2 oxoglutarate aminotransferase | 2-Oxoglutarate + L erythro 4 Hydroxyglutamate => 4 Hydroxy 2 oxoglutarate + L-Glutamate | cytosol | 2.6.1.23 | ML_bin_25_GM000268 | -
ORNTA: Ornithine transaminase | 2-Oxoglutarate + Ornithine <=> L-Glutamate 5-semialdehyde + L-Glutamate | cytosol | 2.6.1.13 | ML_bin_25_GM000211 or ML_bin_25_GM001770 | -
G5SADs: L-glutamate 5-semialdehyde dehydratase (spontaneous) | L-Glutamate 5-semialdehyde => 1-Pyrroline-5-carboxylate + H2O + H+ | cytosol | - | none (spontaneous) | -
P5CD: 1-pyrroline-5-carboxylate dehydrogenase | 1-Pyrroline-5-carboxylate + 2 H2O + NAD+ => L-Glutamate + H+ + NADH | cytosol | 1.2.1.88, 1.5.1.12 | ML_bin_25_GM000366 | -
GLU5K: Glutamate 5-kinase | ATP + L-Glutamate => L-Glutamate 5-phosphate + ADP | cytosol | 2.7.2.11 | - | -
P5CCD | L-Glutamate 5-phosphate + H+ + NADH => L-Glutamate 5-semialdehyde + NAD+ + Phosphate | cytosol | - | - | -
P5CRx: Pyrroline-5-carboxylate reductase(nadh) | 1-Pyrroline-5-carboxylate + 2 H+ + NADH => NAD+ + L-Proline | cytosol | 1.5.1.2, 1.5.99.8 | - | -
SSALx: Succinate-semialdehyde dehydrogenase (NAD) | H2O + NAD+ + Succinic semialdehyde => 2 H+ + NADH + Succinate | cytosol | 1.2.1.16, 1.2.1.24 | ML_bin_25_GM002050 | -
SSALy: Succinate-semialdehyde dehydrogenase (NADP) | H2O + NADP+ + Succinic semialdehyde => 2 H+ + NADPH + Succinate | cytosol | 1.2.1.16, 1.2.1.79 | ML_bin_25_GM002050 | -
ARGSL: Argininosuccinate lyase | N(omega)-(L-Arginino)succinate <=> L-Arginine + Fumarate | cytosol | 4.3.2.1 | - | -
ARGDC: Arginine decarboxylase | L-Arginine + H+ => Agmatine + CO2 | cytosol | 4.1.1.19 | - | -
AGMT: Agmatinase | Agmatine + H2O => Putrescine + Urea | cytosol | 3.5.3.11 | ML_bin_25_GM001393 | -
PTRCTA: Putrescine Transaminase | 2-Oxoglutarate + Putrescine => 4-Aminobutanal + L-Glutamate | cytosol | 2.6.1.29, 2.6.1.82 | ML_bin_25_GM000211 | -
OCBT: Ornithine carbamoyltransferase | Carbamoyl phosphate + Ornithine <=> L-Citrulline + H+ + Phosphate | cytosol | 2.1.3.3 | ML_bin_25_GM000492 or ML_bin_25_GM000819 | -
OCBT2i: Ornithine carbamoyltransferase  catabolic | L-Citrulline + H+ + Phosphate => Carbamoyl phosphate + Ornithine | cytosol | - | ML_bin_25_GM000492 | -
ORNDC: Ornithine Decarboxylase | H+ + Ornithine => CO2 + Putrescine | cytosol | 4.1.1.17 | ML_bin_25_GM000895 | -

Genes: ML_bin_25_GM001393, ML_bin_25_GM001965, ML_bin_25_GM000268, ML_bin_25_GM000492, ML_bin_25_GM000819, ML_bin_25_GM000895, ML_bin_25_GM000211, ML_bin_25_GM001770, ML_bin_25_GM000366, ML_bin_25_GM002050